One subsystem of iCN718 strain model 557600.4, a genome-scale metabolic model of Acinetobacter baumannii strain 557600.4: 15 reactions and 42 genes.

- Butanal C4H8O + H+ + NADH ⇌ 1-Butanol + NAD+ in the cytosol. Butanol synthase (EC 1.1.1, 1.1.1.-), encoded by ABAYE0043 or ABAYE0109 or ABAYE0479 or ABAYE1356 or ABAYE2589 or ABAYE2607 or ABAYE2613 or ABAYE2618 or ABAYE2845 or ABAYE3187 or ABAYE3378.
- 4-Aminobutanal + H2O + NAD+ → 4-Aminobutanoate + 2 H+ + NADH in the cytosol. Aminobutyraldehyde dehydrogenase (EC 1.2.1.-, 1.2.1.19, 1.2.1.3), encoded by ABAYE1028 or ABAYE1460 or ABAYE2333 or ABAYE2837.
- 4-Aminobutanoate + 2-Oxoglutarate ⇌ L-Glutamate + Succinic semialdehyde in the cytosol. 4-aminobutyrate transaminase (EC 2.6.1.19), encoded by ABAYE0209.
- H2O + NAD+ + Succinic semialdehyde → 2 H+ + NADH + Succinate in the cytosol. Succinate-semialdehyde dehydrogenase (NAD) (EC 1.2.1.16, 1.2.1.24), encoded by gabD [ABAYE0210] or gabD [ABAYE2329] or gabD [ABAYE2958].
- Acetoacetate + Succinyl-CoA ⇌ Acetoacetyl-CoA + Succinate in the cytosol. 3-oxoacid CoA-transferase (Succinyl-CoA: acetoacetate) (EC 2.8.3.5), encoded by ABAYE1913 and ABAYE1914.
- Acetoacetyl-CoA + H+ + NADH ⇌ (S)-3-Hydroxybutanoyl-CoA + NAD+ in the cytosol. 3-hydroxyacyl-CoA dehydrogenase (acetoacetyl-CoA) (EC 1.1.1.35), encoded by ABAYE1411 or ABAYE2460 or ABAYE3470.
- Acetoacetyl-CoA + H+ + NADPH ⇌ (S)-3-Hydroxybutanoyl-CoA + NADP+ in the cytosol. 3-Hydroxybutanoyl-CoA:NADP+ oxidoreductase (EC 1.1.1.157, 1.1.1.35), encoded by ABAYE2306 or ABAYE2368.
- (S)-3-Hydroxybutanoyl-CoA ⇌ (R)-3-Hydroxybutyryl-CoA in the cytosol. 3 hydroxyacyl CoA dehydratase  3 hydroxybutanoyl CoA, encoded by ABAYE0628 or ABAYE3470.
- H2O + NADP+ + Succinic semialdehyde → 2 H+ + NADPH + Succinate in the cytosol. Succinate-semialdehyde dehydrogenase (NADP) (EC 1.2.1.16, 1.2.1.79), encoded by gabD [ABAYE0210] or gabD [ABAYE2329] or gabD [ABAYE2958].
- (R)-3-Hydroxybutanoate + NAD+ ⇌ Acetoacetate + H+ + NADH in the cytosol. 3-HYDROXYBUTYRATE-DEHYDROGENASE-RXN (EC 1.1.1.30), encoded by ABAYE1909.
- R R 2 3 Butanediol C4H10O2 + NAD+ ⇌ R Acetoin C4H8O2 + H+ + NADH in the cytosol. R R  butanediol dehydrogenase (EC 1.1.1.4), encoded by ABAYE1943.
- R Acetoin C4H8O2 + NAD+ → Diacetyl C4H6O2 + H+ + NADH in the cytosol. Acetoin dehydrogenase (EC 1.1.1.303), encoded by ABAYE1944.
- R Acetoin C4H8O2 + NADP+ → Diacetyl C4H6O2 + H+ + NADPH in the cytosol. Acetoin dehydrogenase, encoded by ABAYE1944.
- D-Malate + NAD+ → CO2 + NADH + Pyruvate in the cytosol. Malate decarboxylating oxidoreductase (decarboxylating) (EC 1.1.1.83), encoded by ABAYE2964.
- Hydroxymethylglutaryl CoA C27H39N7O20P3S → Acetoacetate + Acetyl-CoA + H+ in the cytosol. HMGL_2, encoded by ABAYE0482 or ABAYE0915 or ABAYE2065 or ABAYE2290 or ABAYE2304 or ABAYE2311 or ABAYE2369 or ABAYE2370 or ABAYE2628 or ABAYE2852 or ABAYE3186 or ABAYE3470 or ABAYE3763 or ABAYE3764.

Genes: ABAYE1411, ABAYE2460, ABAYE3470, ABAYE0043, ABAYE0109, ABAYE0479, ABAYE1356, ABAYE2589, ABAYE2607, ABAYE2613, ABAYE2618, ABAYE2845, ABAYE3187, ABAYE3378, gabD, ABAYE0209, ABAYE1028, ABAYE1460, ABAYE2333, ABAYE2837, ABAYE2306, ABAYE2368, ABAYE1909, ABAYE1943, ABAYE1944, ABAYE2964, ABAYE1913, ABAYE1914, ABAYE0628, ABAYE0482, ABAYE0915, ABAYE2065, ABAYE2290, ABAYE2304, ABAYE2311, ABAYE2369, ABAYE2370, ABAYE2628, ABAYE2852, ABAYE3186, ABAYE3763, ABAYE3764

Subsystem: Butanoate metabolism